D-Glutamine and D-glutamate metabolism in Marinomonas posidonica IVIA-Po-181
Subsystem of KBase model GCF_000214215.1, a genome-scale metabolic model of Marinomonas posidonica IVIA-Po-181. It holds 3 reactions and 3 genes.
The model file names no subsystems; reactions are grouped by the subsystem or pathway that their identifiers have in BiGG, VMH, KEGG or MetaCyc, so a group may be only a fragment of its pathway.

1. UDP-N-acetylmuramate:L-alanine ligase (ADP-forming), EC 6.3.2.8
   ATP + L-Alanine + UDP-MurNAc → ADP + Phosphate + H+ + UDP-N-acetylmuramoyl-L-alanine  (cytosol)
   Genes: MAR181_RS07360

2. UDP-N-acetylmuramoyl-L-alanine:D-glutamate ligase(ADP-forming), EC 6.3.2.9
   ATP + D-Glutamate + UDP-N-acetylmuramoyl-L-alanine → ADP + Phosphate + H+ + UDP-N-acetylmuramoyl-L-alanyl-D-glutamate  (cytosol)
   Genes: MAR181_RS07345

3. glutamate racemase, EC 5.1.1.3
   L-Glutamate ⇌ D-Glutamate  (cytosol)
   Genes: MAR181_RS09360

Genes: MAR181_RS07360, MAR181_RS07345, MAR181_RS09360